One subsystem of Burkholderia.gladioli_6_model (LanCong07/maize), a genome-scale metabolic model of Burkholderia gladioli: 5 reactions and 1 gene.
The model file names no subsystems; reactions are grouped by the subsystem or pathway that their identifiers have in BiGG, VMH, KEGG or MetaCyc, so a group may be only a fragment of its pathway.

1. Enolase, EC 4.2.1.11
   D-Glycerate 2-phosphate <-> H2O + Phosphoenolpyruvate  (cytosol)
   Rhea 10164, 10165; KEGG R00658; MetaNetX MNXR97932

2. Glyceraldehyde-3-phosphate dehydrogenase, EC 1.2.1.12, 1.2.1.59
   Glyceraldehyde 3-phosphate + NAD+ + Phosphate <-> 3-Phospho-D-glyceroyl phosphate + H+ + NADH  (cytosol)
   Rhea 10300, 10301; KEGG R01061; MetaNetX MNXR100040

3. Phosphoglycerate kinase, EC 2.7.2.3
   3-Phospho-D-glycerate + ATP <-> 3-Phospho-D-glyceroyl phosphate + ADP  (cytosol)
   Rhea 14801, 14802; KEGG R01512; MetaNetX MNXR102538

4. Pyruvate dehydrogenase, EC 1.2.1.51, 1.2.4.1, 1.8.1.4, 2.3.1.12
   CoA + NAD+ + Pyruvate -> Acetyl-CoA + CO2 + NADH  (cytosol)
   Genes: bin2_fa_52
   Rhea 28042, 28043; KEGG R00209; MetaNetX MNXR102425

5. Phosphoglycerate mutase, EC 5.4.2.1, 5.4.2.11, 5.4.2.12
   D-Glycerate 2-phosphate <-> 3-Phospho-D-glycerate  (cytosol)
   Rhea 15901, 15902; KEGG R01518; MetaNetX MNXR102547

Subsystem: Glycolysis / Gluconeogenesis